# Cardiolipin Biosynthesis CL(22:6(4Z,7Z,10Z,13Z,16Z,19Z)/22:6(4Z,7Z,10Z,13Z,16Z,19Z)/16:0/16:0) (SMP0287903)

Organism: Homo sapiens
Category: Metabolite Pathway / Metabolic

## Summary
Cardiolipin (CL) is an important component of the inner mitochondrial membrane where it constitutes about 20% of the total lipid composition. It is essential for the optimal function of numerous enzymes that are involved in mitochondrial energy metabolism (Wikipedia). Cardiolipin biosynthesis occurs mainly in the mitochondria, but there also exists an alternative synthesis route for CDP-diacylglycerol that takes place in the endoplasmic reticulum. This second route may supplement this pathway. All membrane-localized enzymes are coloured dark green in the image. First, dihydroxyacetone phosphate (or glycerone phosphate) from glycolysis is used by the cytosolic enzyme glycerol-3-phosphate dehydrogenase [NAD(+)] to synthesize sn-glycerol 3-phosphate. Second, the mitochondrial outer membrane enzyme glycerol-3-phosphate acyltransferase esterifies an acyl-group to the sn-1 position of sn-glycerol 3-phosphate to form 1-acyl-sn-glycerol 3-phosphate (lysophosphatidic acid or LPA). Third, the enzyme 1-acyl-sn-glycerol-3-phosphate acyltransferase converts LPA into phosphatidic acid (PA or 1,2-diacyl-sn-glycerol 3-phosphate) by esterifying an acyl-group to the sn-2 position of the glycerol backbone. PA is then transferred to the inner mitochondrial membrane to continue cardiolipin synthesis. Fourth, magnesium-dependent phosphatidate cytidylyltransferase catalyzes the conversion of PA into CDP-diacylglycerol. Fifth, CDP-diacylglycerol--glycerol-3-phosphate 3-phosphatidyltransferase synthesizes phosphatidylglycerophosphate (PGP). Sixth, phosphatidylglycerophosphatase and protein-tyrosine phosphatase dephosphorylates PGP to form phosphatidylglycerol (PG). Last, cardiolipin synthase catalyzes the synthesis of cardiolipin by transferring a phosphatidyl group from a second CDP-diacylglycerol to PG. It requires a divalent metal cation cofactor.

## References
PMID 16678169, PMID 21173190, PMID 22409430, PMID 16460752, PMID 24549054, PMID 7772607, PMID 14702039, PMID 17974005